One subsystem of Gut microbiome atlas model msp_0884, a genome-scale metabolic model of Veillonella atypica (metagenomic species pangenome msp_0884): 4 reactions.
The model file names no subsystems; reactions are grouped by the subsystem or pathway that their identifiers have in BiGG, VMH, KEGG or MetaCyc, so a group may be only a fragment of its pathway.

1. 1,3,4,6-Tetrachloro-1,4-cyclohexadiene chlorohydrolase, EC 3.8.1.5
   H2O + 1,3,4,6-Tetrachloro-1,4-cyclohexadiene <=> H+ + Cl- + 2,4,5-Trichloro-2,5-cyclohexadiene-1-ol  (cytosol)

2. rxn03671, EC 3.8.1.5
   H2O + 2,4,5-Trichloro-2,5-cyclohexadiene-1-ol <=> H+ + Cl- + 2,5-Dichloro-2,5-cyclohexadiene-1,4-diol  (cytosol)

3. beta-hexachlorocyclohexane halidohydrolase, EC 3.8.1.5
   H2O + beta-BHC <=> H+ + Cl- + beta-2,3,4,5,6-Pentachlorocyclohexanol  (cytosol)

4. beta-2,3,4,5,6-Pentachlorocyclohexanol halidohydrolase, EC 3.8.1.5
   H2O + beta-2,3,4,5,6-Pentachlorocyclohexanol <=> H+ + Cl- + beta-2,3,5,6-Tetrachloro-1,4-cyclohexanediol  (cytosol)

Subsystem: Chlorocyclohexane and chlorobenzene degradation